De Novo Triacylglycerol Biosynthesis TG(a-21:0/21:0/22:0) (SMP0038166, PW039070)

Organism: Homo sapiens
Category: Metabolic

Description
A triglyceride (TG, triacylglycerol, TAG, or triacylglyceride) is an ester derived from glycerol and three fatty acids. Triglycerides are the main constituents of body fat in humans and other animals, as well as vegetable fat. They are also present in the blood to enable the bidirectional transference of adipose fat and blood glucose from the liver, and are a major component of human skin oils. (Wikipedia) De novo biosynthesis of triglycerides is also known as the phosphatidic acid pathway, and it is mainly associated with the liver and adipose tissue. All membrane-localized enzymes are coloured dark green in the image. First, dihydroxyacetone phosphate (or glycerone phosphate) from glycolysis is used by the cytosolic enzyme glycerol-3-phosphate dehydrogenase [NAD(+)] to synthesize sn-glycerol 3-phosphate. Second, the mitochondrial outer membrane enzyme glycerol-3-phosphate acyltransferase esterifies an acyl-group to the sn-1 position of sn-glycerol 3-phosphate to form 1-acyl-sn-glycerol 3-phosphate (lysophosphatidic acid or LPA). The next three steps are localized to the endoplasmic reticulum membrane. The enzyme 1-acyl-sn-glycerol-3-phosphate acyltransferase converts LPA into phosphatidic acid (1,2-diacyl-sn-glycerol 3-phosphate) by esterifying an acyl-group to the sn-2 position of the glycerol backbone. Next, magnesium-dependent phosphatidate phosphatase catalyzes the conversion of phosphatidic acid into diacylglycerol. Last, the enzyme diacylglycerol O-acyltransferase synthesizes triacylglycerol from diacylglycerol and a fatty acyl-CoA.

Reactions and transport
1. NADH + Dihydroxyacetone phosphate + Hydrogen Ion => NAD + Glycerol 3-phosphate; enzyme: Glycerol-3-phosphate dehydrogenase [NAD(+)], cytoplasmic (GPD1)
2. Anteisoheneicosanoyl-CoA + Glycerol 3-phosphate => Coenzyme A + LPA(a-21:0/0:0); enzyme: Glycerol-3-phosphate acyltransferase 1, mitochondrial (GPAM)
3. Heneicosanoyl-CoA + LPA(a-21:0/0:0) => Coenzyme A + PA(a-21:0/21:0); enzyme: 1-acyl-sn-glycerol-3-phosphate acyltransferase alpha (AGPAT1)
4. PA(a-21:0/21:0) + Water => DG(a-21:0/21:0/0:0) + Phosphate; enzyme: Phosphatidate phosphatase LPIN1 (LPIN1)
5. Docosanoyl-CoA + DG(a-21:0/21:0/0:0) => Coenzyme A + TG(a-21:0/21:0/22:0); enzyme: Diacylglycerol O-acyltransferase 1 (DGAT1)

Linked pathways
Glycolysis via Dihydroxyacetone phosphate

Proteins
Glycerol-3-phosphate acyltransferase 1, mitochondrial (GPAM, Q9HCL2); Glycerol-3-phosphate dehydrogenase [NAD(+)], cytoplasmic (GPD1, P21695); 1-acyl-sn-glycerol-3-phosphate acyltransferase alpha (AGPAT1, Q99943); Diacylglycerol O-acyltransferase 1 (DGAT1, O75907); Phosphatidate phosphatase LPIN1 (LPIN1, Q14693)

Metabolites
Anteisoheneicosanoyl-CoA; Coenzyme A; DG(a-21:0/21:0/0:0); Dihydroxyacetone phosphate; Docosanoyl-CoA; Glycerol 3-phosphate; Heneicosanoyl-CoA; Hydrogen Ion; LPA(a-21:0/0:0); NAD; NADH; PA(a-21:0/21:0); Phosphate; TG(a-21:0/21:0/22:0); Water

References
PMID 18238778, PMID 21873652, PMID 16214399, PMID 8944226, PMID 24549054, PMID 7772607, PMID 14702039, PMID 17974005